Pathway: Microbial metabolism in diverse environments - Comamonas sediminis (part 2 of 2)
KEGG pathway csen01120
Organism: Comamonas sediminis (Prokaryotes > Bacteria > Betaproteobacteria > Comamonas)
Derived from the reference map by orthology, which does not show that the pathway is active here.

Further reactions
* (S)-4-Amino-5-oxopentanoate <=> 5-Aminolevulinate. 5-Aminolevulinate <=> (S)-4-Amino-5-oxopentanoate (R02272, EC 5.4.3.8). Catalysed by glutamate-1-semialdehyde 2,1-aminomutase: hemL (ACQYWY_20075).
* 5-Aminolevulinate <=> Porphobilinogen. 2 5-Aminolevulinate <=> Porphobilinogen + 2 H2O (R00036, EC 4.2.1.24). Catalysed by porphobilinogen synthase: hemB (ACQYWY_14375).
* Porphobilinogen <=> Hydroxymethylbilane. 4 Porphobilinogen + H2O <=> Hydroxymethylbilane + 4 Ammonia (R00084, EC 2.5.1.61). Catalysed by hydroxymethylbilane synthase: hemC (ACQYWY_07845).
* Hydroxymethylbilane <=> Uroporphyrinogen III. Hydroxymethylbilane <=> Uroporphyrinogen III + H2O (R03165, EC 4.2.1.75). Catalysed by uroporphyrinogen-III synthase: ACQYWY_07850.
* Uroporphyrinogen III <=> Precorrin 2. 2 S-Adenosyl-L-methionine + Uroporphyrinogen III <=> 2 S-Adenosyl-L-homocysteine + Precorrin 2 (R03194, EC 2.1.1.107). Catalysed by uroporphyrin-III C-methyltransferase: cobA (ACQYWY_22795); uroporphyrin-III C-methyltransferase: ACQYWY_07855.
* Isocitrate <=> Glyoxylate. Isocitrate <=> Succinate + Glyoxylate (R00479, EC 4.1.3.1). Catalysed by isocitrate/methylisocitrate lyase: aceA.
* 3-Phospho-D-glycerate <=> 3-Phosphonooxypyruvate. 3-Phospho-D-glycerate + NAD+ <=> 3-Phosphonooxypyruvate + NADH + H+ (R01513, EC 1.1.1.95). Catalysed by D-3-phosphoglycerate dehydrogenase / 2-oxoglutarate reductase: ACQYWY_03135, ACQYWY_06480, serA (ACQYWY_14570).
* D-Ribose 5-phosphate <=> 5-Phospho-alpha-D-ribose 1-diphosphate. ATP + D-Ribose 5-phosphate <=> AMP + 5-Phospho-alpha-D-ribose 1-diphosphate (R01049, EC 2.7.6.1). Catalysed by ribose-phosphate pyrophosphokinase: ACQYWY_10940.
* L-Serine <=> O-Acetyl-L-serine. L-Serine + Acetyl-CoA <=> O-Acetyl-L-serine + CoA (R00586, EC 2.3.1.30). Catalysed by serine O-acetyltransferase: epsC (ACQYWY_18690), cysE (ACQYWY_23055).
* Hydrogen sulfide + O-Acetyl-L-serine <=> Acetate + L-Cysteine. O-Acetyl-L-serine + Hydrogen sulfide <=> L-Cysteine + Acetate (R00897, EC 2.5.1.47). Catalysed by cysteine synthase: ACQYWY_23060.
* L-Serine <=> 5,10-Methylenetetrahydromethanopterin. L-Serine + 5,6,7,8-Tetrahydromethanopterin <=> 5,10-Methylenetetrahydromethanopterin + Glycine + H2O (R09099, EC 2.1.2.1). Catalysed by glycine hydroxymethyltransferase: glyA.
* 2-Phospho-D-glycerate <=> 3-Phospho-D-glycerate (R01518, EC 5.4.2.11). Catalysed by 2,3-bisphosphoglycerate-dependent phosphoglycerate mutase: gpmA (ACQYWY_20765); 2,3-bisphosphoglycerate-dependent phosphoglycerate mutase: ACQYWY_18375.
* 6-Phospho-D-gluconate <=> 6-Phospho-2-dehydro-D-gluconate. 6-Phospho-D-gluconate + NAD+ <=> 6-Phospho-2-dehydro-D-gluconate + NADH + H+ (R02032, EC 1.1.1.43). Catalysed by phosphogluconate 2-dehydrogenase: ACQYWY_16035.
* 6-Phospho-D-gluconate <=> 6-Phospho-2-dehydro-D-gluconate. 6-Phospho-D-gluconate + NADP+ <=> 6-Phospho-2-dehydro-D-gluconate + NADPH + H+ (R02034, EC 1.1.1.43). Catalysed by phosphogluconate 2-dehydrogenase: ACQYWY_16035.
* alpha-D-Glucose 6-phosphate <=> beta-D-Fructose 6-phosphate (R02740, EC 5.3.1.9). Catalysed by glucose-6-phosphate isomerase: pgi.
* Toluate <=> cis-1,2-Dihydroxy-4-methylcyclohexa-3,5-diene-1-carboxylate. Toluate + Oxygen + NADPH + H+ <=> cis-1,2-Dihydroxy-4-methylcyclohexa-3,5-diene-1-carboxylate + NADP+ (R05291, EC 1.14.12.-). Catalysed by benzoate/toluate 1,2-dioxygenase subunit alpha: ACQYWY_00850; benzoate/toluate 1,2-dioxygenase subunit beta: benB; benzoate/toluate 1,2-dioxygenase reductase component: benC.
* cis-1,2-Dihydroxy-4-methylcyclohexa-3,5-diene-1-carboxylate <=> 4-Methylcatechol. cis-1,2-Dihydroxy-4-methylcyclohexa-3,5-diene-1-carboxylate + NADP+ <=> 4-Methylcatechol + CO2 + NADPH + H+ (R05293, EC 1.3.1.67). Catalysed by dihydroxycyclohexadiene carboxylate dehydrogenase: benD.
* Homogentisate <=> 4-Maleylacetoacetate. Homogentisate + Oxygen <=> 4-Maleylacetoacetate (R02519, EC 1.13.11.5). Catalysed by homogentisate 1,2-dioxygenase: hmgA (ACQYWY_17815).
* 4-Maleylacetoacetate <=> 4-Fumarylacetoacetate (R03181, EC 5.2.1.2). Catalysed by maleylacetoacetate isomerase: maiA (ACQYWY_03680).
* 3-Fumarylpyruvate <=> Fumarate + Pyruvate. 3-Fumarylpyruvate + H2O <=> Fumarate + Pyruvate (R01085, EC 3.7.1.20). Catalysed by fumarylpyruvate hydrolase: ACQYWY_03685.
* 3,4-Dihydroxybenzoate <=> 4-Carboxy-2-hydroxymuconate semialdehyde. 3,4-Dihydroxybenzoate + Oxygen <=> 4-Carboxy-2-hydroxymuconate semialdehyde (R01632, EC 1.13.11.8). Catalysed by protocatechuate 4,5-dioxygenase, alpha chain: ligA (ACQYWY_01435); protocatechuate 4,5-dioxygenase, beta chain: ACQYWY_01440.
* Formate <=> CO2. Formate + NAD+ <=> H+ + CO2 + NADH (R00519, EC 1.17.1.9). Catalysed by formate dehydrogenase major subunit: fdnG (ACQYWY_19930); formate dehydrogenase iron-sulfur subunit: fdxH (ACQYWY_19925); formate dehydrogenase subunit gamma: ACQYWY_19920.
* 4-Hydroxybenzoate <=> 4-Hydroxybenzoyl-CoA. 4-Hydroxybenzoyl-CoA + H2O <=> 4-Hydroxybenzoate + CoA (R01301, EC 3.1.2.23). Catalysed by 4-hydroxybenzoyl-CoA thioesterase: ACQYWY_12725.
* Benzoate <=> (1R,6S)-1,6-Dihydroxycyclohexa-2,4-diene-1-carboxylate. Benzoate + NADPH + H+ + Oxygen <=> (1R,6S)-1,6-Dihydroxycyclohexa-2,4-diene-1-carboxylate + NADP+ (R05622, EC 1.14.12.10). Catalysed by benzoate/toluate 1,2-dioxygenase subunit alpha: ACQYWY_00850; benzoate/toluate 1,2-dioxygenase subunit beta: benB; benzoate/toluate 1,2-dioxygenase reductase component: benC.
* S-(Hydroxymethyl)glutathione <=> S-Formylglutathione. S-(Hydroxymethyl)glutathione + NAD+ <=> S-Formylglutathione + NADH + H+ (R06983, EC 1.1.1.284). Catalysed by S-(hydroxymethyl)glutathione dehydrogenase / alcohol dehydrogenase: ACQYWY_11505.
* S-Formylglutathione <=> Formate. S-Formylglutathione + H2O <=> Formate + Glutathione (R00527, EC 3.1.2.12). Catalysed by S-formylglutathione hydrolase: fghA (ACQYWY_11495).
* 3-Hydroxybenzaldehyde <=> 3-Hydroxybenzoate. 3-Hydroxybenzaldehyde + NAD+ + H2O <=> 3-Hydroxybenzoate + NADH + H+ (R07667, EC 1.2.1.28). Catalysed by benzaldehyde dehydrogenase (NAD): ACQYWY_15690.
* 4-Hydroxybenzaldehyde <=> 4-Hydroxybenzoate. 4-Hydroxybenzaldehyde + NAD+ + H2O <=> 4-Hydroxybenzoate + NADH + H+ (R01293, EC 1.2.1.28). Catalysed by benzaldehyde dehydrogenase (NAD): ACQYWY_15690.
* D-Gluconic acid <=> 6-Phospho-D-gluconate. ATP + D-Gluconic acid <=> ADP + 6-Phospho-D-gluconate (R01737, EC 2.7.1.12). Catalysed by gluconokinase: ACQYWY_03770.
* D-Gluconic acid <=> 2-Keto-D-gluconic acid. D-Gluconic acid + NADP+ <=> 2-Keto-D-gluconic acid + NADPH + H+ (R01739, EC 1.1.1.215). Catalysed by glyoxylate/hydroxypyruvate/2-ketogluconate reductase: ACQYWY_05265.
* 2-Dehydro-3-deoxy-D-gluconate <=> (4S)-4,6-Dihydroxy-2,5-dioxohexanoate. 2-Dehydro-3-deoxy-D-gluconate + NAD+ <=> (4S)-4,6-Dihydroxy-2,5-dioxohexanoate + NADH + H+ (R01542, EC 1.1.1.127). Catalysed by 2-dehydro-3-deoxy-D-gluconate 5-dehydrogenase: kduD (ACQYWY_04665).
* L-Aspartate 4-semialdehyde <=> (2S,4S)-4-Hydroxy-2,3,4,5-tetrahydrodipicolinate. L-Aspartate 4-semialdehyde + Pyruvate <=> (2S,4S)-4-Hydroxy-2,3,4,5-tetrahydrodipicolinate + H2O (R10147, EC 4.3.3.7). Catalysed by 4-hydroxy-tetrahydrodipicolinate synthase: dapA (ACQYWY_08865), ACQYWY_10840, dapA (ACQYWY_15185).
* 2-Hydroxy-5-carboxymethylmuconate semialdehyde <=> 5-Carboxymethyl-2-hydroxymuconate. 2-Hydroxy-5-carboxymethylmuconate semialdehyde + NADP+ + H2O <=> 5-Carboxymethyl-2-hydroxymuconate + NADPH + H+ (R04419, EC 1.1.1.312). Catalysed by 2-hydroxy-4-carboxymuconate semialdehyde hemiacetal dehydrogenase: ACQYWY_01445.
* Pimeloyl-CoA <=> 6-Carboxyhex-2-enoyl-CoA. Pimeloyl-CoA + NAD+ <=> 6-Carboxyhex-2-enoyl-CoA + NADH + H+ (R05311, EC 1.3.1.62). Catalysed by pimeloyl-CoA dehydrogenase large subunit: ACQYWY_10540; pimeloyl-CoA dehydrogenase small subunit: ACQYWY_10535.
* 3-Hydroxypimeloyl-CoA <=> 3-Oxopimeloyl-CoA. 3-Hydroxypimeloyl-CoA + NAD+ <=> 3-Oxopimeloyl-CoA + NADH + H+ (R05305, EC 1.1.1.35). Catalysed by 3-hydroxyacyl-CoA dehydrogenase: ACQYWY_00730, ACQYWY_10550, ACQYWY_12465.
* 3-Oxopimeloyl-CoA <=> Glutaryl-CoA. 3-Oxopimeloyl-CoA + CoA <=> Glutaryl-CoA + Acetyl-CoA (R05586, EC 2.3.1.16). Catalysed by acetyl-CoA acyltransferase: ACQYWY_00735, ACQYWY_04995, ACQYWY_10545, ACQYWY_12455, ACQYWY_13245.
* Xanthine <=> Urate. Xanthine + NAD+ + H2O <=> Urate + NADH + H+ (R02103, EC 1.17.1.4). Catalysed by xanthine dehydrogenase YagR molybdenum-binding subunit: ACQYWY_00470; xanthine dehydrogenase YagS FAD-binding subunit: ACQYWY_00465; xanthine dehydrogenase small subunit: xdhA (ACQYWY_10285); xanthine dehydrogenase large subunit: xdhB (ACQYWY_10280); xanthine dehydrogenase YagT iron-sulfur-binding subunit: ACQYWY_00460.
* 5-Hydroxyisourate <=> 5-Hydroxy-2-oxo-4-ureido-2,5-dihydro-1H-imidazole-5-carboxylate. 5-Hydroxyisourate + H2O <=> 5-Hydroxy-2-oxo-4-ureido-2,5-dihydro-1H-imidazole-5-carboxylate (R06601, EC 3.5.2.17). Catalysed by 5-hydroxyisourate hydrolase: uraH (ACQYWY_08975).
* (S)-Allantoin <=> Allantoate. (S)-Allantoin + H2O <=> Allantoate (R02425, EC 3.5.2.5). Catalysed by allantoinase: puuE (ACQYWY_08985).
* Urea <=> HCO3- + Ammonia. Urea + 2 H2O <=> HCO3- + 2 Ammonia (R13420, EC 3.5.1.5). Catalysed by urease subunit alpha: ureC (ACQYWY_20620); urease subunit beta: ACQYWY_20615; urease subunit gamma: ACQYWY_20605.
* Allantoate <=> (S)-Ureidoglycine. Allantoate + H2O <=> (S)-Ureidoglycine + Ammonia + CO2 (R02423, EC 3.5.3.9). Catalysed by allantoate deiminase: uraD (ACQYWY_08990).
* (S)-Allantoin <=> (R)(-)-Allantoin (R03925, EC 5.1.99.3). Catalysed by allantoin racemase: ACQYWY_00145.
* Urate <=> 5-Hydroxyisourate. Urate + NADH + H+ + Oxygen <=> 5-Hydroxyisourate + NAD+ + H2O (R09514, EC 1.14.13.113). Catalysed by FAD-dependent urate hydroxylase: ACQYWY_15125.
* Acrylic acid <=> Acrylamide. Acrylic acid + Ammonia <=> Acrylamide + H2O (R05551, EC 3.5.1.4). Catalysed by amidase: ACQYWY_00580, ACQYWY_09470, ACQYWY_15990, ACQYWY_16170, ACQYWY_19395, ACQYWY_22455.
* O-Succinyl-L-homoserine + Hydrogen sulfide <=> L-Homocysteine + Succinate (R01288, EC 2.5.1.-). Catalysed by O-succinylhomoserine sulfhydrylase: ACQYWY_05360.
* Anthranilate <=> Anthraniloyl-CoA. ATP + Anthranilate + CoA <=> AMP + Diphosphate + Anthraniloyl-CoA (R00982, EC 6.2.1.32). Catalysed by 2-aminobenzoate-CoA ligase: ACQYWY_12755.
* Anthraniloyl-CoA <=> 2-Amino-5-oxocyclohex-1-enecarbonyl-CoA. Anthraniloyl-CoA + Oxygen + 2 NADH + 2 H+ <=> 2-Amino-5-oxocyclohex-1-enecarbonyl-CoA + H2O + 2 NAD+ (R03998, EC 1.14.13.40). Catalysed by anthraniloyl-CoA monooxygenase: ACQYWY_12775.
* Anthraniloyl-CoA <=> 2-Amino-5-oxocyclohex-1-enecarbonyl-CoA. Anthraniloyl-CoA + Oxygen + 2 NADPH + 2 H+ <=> 2-Amino-5-oxocyclohex-1-enecarbonyl-CoA + H2O + 2 NADP+ (R03999, EC 1.14.13.40). Catalysed by anthraniloyl-CoA monooxygenase: ACQYWY_12775.
* Thiosulfate <=> Sulfite. Thiosulfate + Cyanide ion <=> Sulfite + Thiocyanate (R01931, EC 2.8.1.1). Catalysed by thiosulfate/3-mercaptopyruvate sulfurtransferase: ACQYWY_07825, ACQYWY_16100, ACQYWY_21420.
* Parapyruvate <=> Pyruvate. Parapyruvate <=> 2 Pyruvate (R00008, EC 4.1.3.17). Catalysed by 4-hydroxy-4-methyl-2-oxoglutarate aldolase: ligK (ACQYWY_01425), ACQYWY_06475, ACQYWY_06535.
* D-Glucose 1-phosphate <=> UDP-glucose. UTP + D-Glucose 1-phosphate <=> Diphosphate + UDP-glucose (R00289, EC 2.7.7.9). Catalysed by UTP--glucose-1-phosphate uridylyltransferase: galU (ACQYWY_07885).
* UDP-glucose <=> UDP-glucuronate. UDP-glucose + H2O + 2 NAD+ <=> UDP-glucuronate + 2 NADH + 2 H+ (R00286, EC 1.1.1.22). Catalysed by UDPglucose 6-dehydrogenase: ACQYWY_18920.
* 4-Carboxy-4-hydroxy-2-oxoadipate <=> Pyruvate + Oxaloacetate. 4-Carboxy-4-hydroxy-2-oxoadipate <=> Oxaloacetate + Pyruvate (R00350, EC 4.1.3.17). Catalysed by 4-hydroxy-4-methyl-2-oxoglutarate aldolase: ligK, ACQYWY_06475, ACQYWY_06535.
* O-Phospho-L-serine <=> L-Serine. O-Phospho-L-serine + H2O <=> L-Serine + Orthophosphate (R00582, EC 3.1.3.3). Catalysed by phosphoserine phosphatase: serB (ACQYWY_23160).
* (R)-Lactate <=> Pyruvate. (R)-Lactate + NAD+ <=> Pyruvate + NADH + H+ (R00704, EC 1.1.1.28). Catalysed by D-lactate dehydrogenase (quinone): dld (ACQYWY_16510).
* Ethanol <=> Acetaldehyde. Ethanol + NADP+ <=> Acetaldehyde + NADPH + H+ (R00746, EC 1.1.1.2). Catalysed by alcohol dehydrogenase (NADP+): ACQYWY_10855.
* Ethanol <=> Acetaldehyde. Ethanol + NAD+ <=> Acetaldehyde + NADH + H+ (R00754, EC 1.1.1.1). Catalysed by S-(hydroxymethyl)glutathione dehydrogenase / alcohol dehydrogenase: ACQYWY_11505; alcohol dehydrogenase, propanol-preferring: ACQYWY_02715, ACQYWY_06640.
* D-Fructose 1-phosphate <=> Glycerone phosphate. D-Fructose 1-phosphate <=> Glycerone phosphate + D-Glyceraldehyde (R02568, EC 4.1.2.13). Catalysed by fructose-bisphosphate aldolase, class II: fba.
* D-Glucono-1,5-lactone <=> D-Gluconic acid. D-Glucono-1,5-lactone + H2O <=> D-Gluconic acid (R01519, EC 3.1.1.17). Catalysed by gluconolactonase: ACQYWY_06505.
* D-Glucose 1-phosphate <=> alpha-D-Glucose 6-phosphate (R00959, EC 5.4.2.2). Catalysed by phosphomannomutase / phosphoglucomutase: ACQYWY_04305.
* Butanoyl-CoA <=> Crotonoyl-CoA. Butanoyl-CoA + FAD <=> FADH2 + Crotonoyl-CoA (R01175, EC 1.3.8.1). Catalysed by butyryl-CoA dehydrogenase: ACQYWY_13530.
* Pyridoxamine <=> Pyridoxal. Pyridoxamine + H2O + Oxygen <=> Pyridoxal + Ammonia + Hydrogen peroxide (R01710, EC 1.4.3.5). Catalysed by pyridoxamine 5'-phosphate oxidase: pdxH (ACQYWY_03255).
* Pyridoxine <=> Pyridoxal. Pyridoxine + Oxygen <=> Pyridoxal + Hydrogen peroxide (R01711, EC 1.4.3.5). Catalysed by pyridoxamine 5'-phosphate oxidase: pdxH.
* L-Homoserine <=> O-Phospho-L-homoserine. ATP + L-Homoserine <=> ADP + O-Phospho-L-homoserine (R01771, EC 2.7.1.39). Catalysed by homoserine kinase type II: ACQYWY_10345.
* O-Phospho-L-homoserine <=> L-Threonine. O-Phospho-L-homoserine + H2O <=> L-Threonine + Orthophosphate (R01466, EC 4.2.3.1). Catalysed by threonine synthase: thrC (ACQYWY_21255).
* L-Threonine <=> Glycine. L-Threonine <=> Glycine + Acetaldehyde (R00751, EC 4.1.2.48). Catalysed by threonine aldolase: ACQYWY_23420.
* L-Homoserine <=> L-Aspartate 4-semialdehyde. L-Homoserine + NAD+ <=> L-Aspartate 4-semialdehyde + NADH + H+ (R01773, EC 1.1.1.3). Catalysed by homoserine dehydrogenase: ACQYWY_21245.
* L-Homoserine <=> L-Aspartate 4-semialdehyde. L-Homoserine + NADP+ <=> L-Aspartate 4-semialdehyde + NADPH + H+ (R01775, EC 1.1.1.3). Catalysed by homoserine dehydrogenase: ACQYWY_21245.
* L-Homoserine <=> O-Succinyl-L-homoserine. Succinyl-CoA + L-Homoserine <=> CoA + O-Succinyl-L-homoserine (R01777, EC 2.3.1.46). Catalysed by homoserine O-acetyltransferase/O-succinyltransferase: metX (ACQYWY_16760).
* (S)-Lactaldehyde <=> (S)-Lactate. (S)-Lactaldehyde + NAD+ + H2O <=> (S)-Lactate + NADH + H+ (R01446, EC 1.2.1.22). Catalysed by lactaldehyde dehydrogenase / glycolaldehyde dehydrogenase: aldA.
* L-Rhamnonate <=> 2-Dehydro-3-deoxy-L-rhamnonate. L-Rhamnonate <=> 2-Dehydro-3-deoxy-L-rhamnonate + H2O (R03774, EC 4.2.1.90). Catalysed by L-rhamnonate dehydratase: rhmD (ACQYWY_10825).
* 2-Dehydro-3-deoxy-L-rhamnonate <=> 2,4-Diketo-3-deoxy-L-fuconate. 2-Dehydro-3-deoxy-L-rhamnonate + NAD+ <=> 2,4-Diketo-3-deoxy-L-fuconate + NADH + H+ (R11339, EC 1.1.1.401). Catalysed by 2-dehydro-3-deoxy-L-rhamnonate dehydrogenase (NAD+): ACQYWY_07300.
* epsilon-Caprolactone <=> 6-Hydroxyhexanoic acid. epsilon-Caprolactone + H2O <=> 6-Hydroxyhexanoic acid (R03751, EC 3.1.1.17). Catalysed by gluconolactonase: ACQYWY_06505.
* N-Succinyl-LL-2,6-diaminoheptanedioate <=> LL-2,6-Diaminoheptanedioate. N-Succinyl-LL-2,6-diaminoheptanedioate + H2O <=> Succinate + LL-2,6-Diaminoheptanedioate (R02734, EC 3.5.1.18). Catalysed by succinyl-diaminopimelate desuccinylase: dapE (ACQYWY_02920).
* LL-2,6-Diaminoheptanedioate <=> meso-2,6-Diaminoheptanedioate (R02735, EC 5.1.1.7). Catalysed by diaminopimelate epimerase: dapF (ACQYWY_12080).
* meso-2,6-Diaminoheptanedioate <=> L-Lysine. meso-2,6-Diaminoheptanedioate <=> L-Lysine + CO2 (R00451, EC 4.1.1.20). Catalysed by diaminopimelate decarboxylase: lysA (ACQYWY_20810).
* 2-Carboxy-2,5-dihydro-5-oxofuran-2-acetate <=> 2-Oxo-2,3-dihydrofuran-5-acetate. 2-Carboxy-2,5-dihydro-5-oxofuran-2-acetate <=> 2-Oxo-2,3-dihydrofuran-5-acetate + CO2 (R03470, EC 4.1.1.44). Catalysed by 4-carboxymuconolactone decarboxylase: ACQYWY_16285, ACQYWY_17780.
* 3-Hydroxy-3-(4-methylpent-3-en-1-yl)glutaryl-CoA <=> 7-Methyl-3-oxo-6-octenoyl-CoA. 3-Hydroxy-3-(4-methylpent-3-en-1-yl)glutaryl-CoA <=> 7-Methyl-3-oxo-6-octenoyl-CoA + Acetate (R08090, EC 4.1.3.4). Catalysed by hydroxymethylglutaryl-CoA lyase: ACQYWY_00380, ACQYWY_09055, ACQYWY_12180.
* 7-Methyl-3-oxo-6-octenoyl-CoA <=> 5-Methylhex-4-enoyl-CoA + Acetyl-CoA. 7-Methyl-3-oxo-6-octenoyl-CoA + CoA <=> 5-Methylhex-4-enoyl-CoA + Acetyl-CoA (R08091, EC 2.3.1.16). Catalysed by acetyl-CoA acyltransferase: ACQYWY_00735, ACQYWY_04995, ACQYWY_10545, ACQYWY_12455, ACQYWY_13245.
* (2E)-5-Methylhexa-2,4-dienoyl-CoA <=> 3-Hydroxy-5-methylhex-4-enoyl-CoA. (2E)-5-Methylhexa-2,4-dienoyl-CoA + H2O <=> 3-Hydroxy-5-methylhex-4-enoyl-CoA (R08093, EC 4.2.1.17). Catalysed by enoyl-CoA hydratase: ACQYWY_20000.
* 5-Methyl-3-oxo-4-hexenoyl-CoA <=> 3-Methylcrotonyl-CoA. 5-Methyl-3-oxo-4-hexenoyl-CoA + CoA <=> 3-Methylcrotonyl-CoA + Acetyl-CoA (R08095, EC 2.3.1.16). Catalysed by acetyl-CoA acyltransferase: ACQYWY_00735, ACQYWY_04995, ACQYWY_10545, ACQYWY_12455, ACQYWY_13245.
* (S)-4-Hydroxymandelate <=> 4-Hydroxyphenylglyoxylate. (S)-4-Hydroxymandelate + Acceptor <=> 4-Hydroxyphenylglyoxylate + Reduced acceptor (R04160, EC 1.1.99.31). Catalysed by (S)-mandelate dehydrogenase: ACQYWY_15190.
* O-Phospho-L-serine <=> 3-Phosphonooxypyruvate. O-Phospho-L-serine + 2-Oxoglutarate <=> 3-Phosphonooxypyruvate + L-Glutamate (R04173, EC 2.6.1.52). Catalysed by phosphoserine aminotransferase: serC (ACQYWY_07100).
* 2,3,4,5-Tetrahydrodipicolinate <=> (2S,4S)-4-Hydroxy-2,3,4,5-tetrahydrodipicolinate. 2,3,4,5-Tetrahydrodipicolinate + NAD+ + H2O <=> (2S,4S)-4-Hydroxy-2,3,4,5-tetrahydrodipicolinate + NADH + H+ (R04198, EC 1.17.1.8). Catalysed by 4-hydroxy-tetrahydrodipicolinate reductase: dapB (ACQYWY_13725).
* 2,3,4,5-Tetrahydrodipicolinate <=> (2S,4S)-4-Hydroxy-2,3,4,5-tetrahydrodipicolinate. 2,3,4,5-Tetrahydrodipicolinate + NADP+ + H2O <=> (2S,4S)-4-Hydroxy-2,3,4,5-tetrahydrodipicolinate + NADPH + H+ (R04199, EC 1.17.1.8). Catalysed by 4-hydroxy-tetrahydrodipicolinate reductase: dapB.
* 3-Chloro-cis,cis-muconate <=> Protoanemonin. 3-Chloro-cis,cis-muconate <=> Protoanemonin + Hydrochloric acid + CO2 (R05390, EC 5.5.1.1). Catalysed by muconate cycloisomerase: ACQYWY_00860.
* Protoanemonin <=> cis-Acetylacrylate. Protoanemonin + H2O <=> cis-Acetylacrylate (R05510, EC 3.1.1.45). Catalysed by carboxymethylenebutenolidase: ACQYWY_12825, ACQYWY_14390.
* 2-Hydroxy-2-hydropyrone-4,6-dicarboxylate <=> 2-Pyrone-4,6-dicarboxylate. 2-Hydroxy-2-hydropyrone-4,6-dicarboxylate + NAD+ <=> 2-Pyrone-4,6-dicarboxylate + NADH + H+ (R04278, EC 1.1.1.312). Catalysed by 2-hydroxy-4-carboxymuconate semialdehyde hemiacetal dehydrogenase: ACQYWY_01445.
* 2-Pyrone-4,6-dicarboxylate <=> (1E)-4-Oxobut-1-ene-1,2,4-tricarboxylate. 2-Pyrone-4,6-dicarboxylate + H2O <=> (1E)-4-Oxobut-1-ene-1,2,4-tricarboxylate (R04277, EC 3.1.1.57). Catalysed by 2-pyrone-4,6-dicarboxylate lactonase: ACQYWY_01430, ACQYWY_13795.
* 2-Hydroxy-2-hydropyrone-4,6-dicarboxylate <=> 2-Pyrone-4,6-dicarboxylate. 2-Hydroxy-2-hydropyrone-4,6-dicarboxylate + NADP+ <=> 2-Pyrone-4,6-dicarboxylate + NADPH + H+ (R04279, EC 1.1.1.312). Catalysed by 2-hydroxy-4-carboxymuconate semialdehyde hemiacetal dehydrogenase: ACQYWY_01445.
* 2,3,4,5-Tetrahydrodipicolinate <=> N-Succinyl-2-L-amino-6-oxoheptanedioate. Succinyl-CoA + 2,3,4,5-Tetrahydrodipicolinate + H2O <=> CoA + N-Succinyl-2-L-amino-6-oxoheptanedioate (R04365, EC 2.3.1.117). Catalysed by 2,3,4,5-tetrahydropyridine-2,6-dicarboxylate N-succinyltransferase: dapD (ACQYWY_02930).
* N-Succinyl-LL-2,6-diaminoheptanedioate <=> N-Succinyl-2-L-amino-6-oxoheptanedioate. N-Succinyl-LL-2,6-diaminoheptanedioate + 2-Oxoglutarate <=> N-Succinyl-2-L-amino-6-oxoheptanedioate + L-Glutamate (R04475, EC 2.6.1.17). Catalysed by acetylornithine/N-succinyldiaminopimelate aminotransferase: ACQYWY_22520; N-succinyldiaminopimelate aminotransferase: dapC (ACQYWY_02935).
* 4-Carboxy-4-hydroxy-2-oxoadipate <=> (1E,3E)-4-Hydroxybuta-1,3-diene-1,2,4-tricarboxylate. 4-Carboxy-4-hydroxy-2-oxoadipate <=> (1E)-4-Oxobut-1-ene-1,2,4-tricarboxylate + H2O (R04478, EC 4.2.1.83). Catalysed by 4-oxalmesaconate hydratase: ACQYWY_01420.
* (1E,3E)-4-Hydroxybuta-1,3-diene-1,2,4-tricarboxylate <=> (1E)-4-Oxobut-1-ene-1,2,4-tricarboxylate. (1E)-4-Oxobut-1-ene-1,2,4-tricarboxylate <=> (1E,3E)-4-Hydroxybuta-1,3-diene-1,2,4-tricarboxylate (R07839, EC 5.3.2.8). Catalysed by 4-oxalomesaconate tautomerase: ACQYWY_01415.
* cis-4-Carboxymethylenebut-2-en-4-olide <=> 2-Maleylacetate. cis-4-Carboxymethylenebut-2-en-4-olide + H2O <=> 2-Maleylacetate (R03893, EC 3.1.1.45). Catalysed by carboxymethylenebutenolidase: ACQYWY_12825, ACQYWY_14390.
* Chloroacetaldehyde <=> Chloroacetic acid. Chloroacetaldehyde + NAD+ + H2O <=> Chloroacetic acid + NADH + H+ (R05286, EC 1.2.1.3). Catalysed by aldehyde dehydrogenase (NAD+): ACQYWY_04070.
* Chloroacetic acid <=> Glycolate. Chloroacetic acid + H2O <=> Glycolate + Hydrochloric acid (R05287, EC 3.8.1.2, 3.8.1.3). Catalysed by 2-haloacid dehalogenase: ACQYWY_17830; haloacetate dehalogenase: ACQYWY_08520.
* 4-Methylmuconolactone <=> 3-Methyl-cis,cis-hexadienedioate (R05300, EC 5.5.1.1). Catalysed by muconate cycloisomerase: ACQYWY_00860.
* trans-3-Chloro-2-propene-1-ol <=> trans-3-Chloroallyl aldehyde. trans-3-Chloro-2-propene-1-ol + NAD+ <=> trans-3-Chloroallyl aldehyde + NADH + H+ (R05233, EC 1.1.1.1). Catalysed by S-(hydroxymethyl)glutathione dehydrogenase / alcohol dehydrogenase: ACQYWY_11505; alcohol dehydrogenase, propanol-preferring: ACQYWY_02715, ACQYWY_06640.
* trans-3-Chloroallyl aldehyde <=> trans-3-Chloroacrylic acid. trans-3-Chloroallyl aldehyde + H2O <=> trans-3-Chloroacrylic acid + 2 H+ (R05237, EC 1.2.1.3). Catalysed by aldehyde dehydrogenase (NAD+): ACQYWY_04070.
* cis-3-Chloro-2-propene-1-ol <=> cis-3-Chloroallyl aldehyde. cis-3-Chloro-2-propene-1-ol + NAD+ <=> cis-3-Chloroallyl aldehyde + NADH + H+ (R05234, EC 1.1.1.1). Catalysed by S-(hydroxymethyl)glutathione dehydrogenase / alcohol dehydrogenase: ACQYWY_11505; alcohol dehydrogenase, propanol-preferring: ACQYWY_02715, ACQYWY_06640.
* cis-3-Chloroallyl aldehyde <=> cis-3-Chloroacrylic acid. cis-3-Chloroallyl aldehyde + H2O <=> cis-3-Chloroacrylic acid + 2 H+ (R05238, EC 1.2.1.3). Catalysed by aldehyde dehydrogenase (NAD+): ACQYWY_04070.
* Benzoylacetyl-CoA <=> Benzoyl-CoA. Benzoylacetyl-CoA + CoA <=> Benzoyl-CoA + Acetyl-CoA (R05506, EC 2.3.1.16). Catalysed by acetyl-CoA acyltransferase: ACQYWY_00735, ACQYWY_04995, ACQYWY_10545, ACQYWY_12455, ACQYWY_13245.
* 4-Chlorocatechol <=> 3-Chloro-cis,cis-muconate. 4-Chlorocatechol + Oxygen <=> 3-Chloro-cis,cis-muconate (R04258, EC 1.13.11.1). Catalysed by catechol 1,2-dioxygenase: catA.
* cis-2-Chloro-4-carboxymethylenebut-2-en-1,4-olide <=> 2-Chloromaleylacetate. cis-2-Chloro-4-carboxymethylenebut-2-en-1,4-olide + H2O <=> 2-Chloromaleylacetate (R05511, EC 3.1.1.45). Catalysed by carboxymethylenebutenolidase: ACQYWY_12825, ACQYWY_14390.
* trans-4-Carboxymethylenebut-2-en-4-olide <=> 2-Maleylacetate. trans-4-Carboxymethylenebut-2-en-4-olide + H2O <=> 2-Maleylacetate (R06838, EC 3.1.1.45). Catalysed by carboxymethylenebutenolidase: ACQYWY_12825, ACQYWY_14390.
* D-Mannonate <=> 2-Dehydro-3-deoxy-D-gluconate. D-Mannonate <=> 2-Dehydro-3-deoxy-D-gluconate + H2O (R05606, EC 4.2.1.8). Catalysed by mannonate dehydratase: uxuA (ACQYWY_19520); mannonate dehydratase: ACQYWY_04965.
* 2,5-Dichloro-carboxymethylenebut-2-en-4-olide <=> 2,5-Dichloro-4-oxohex-2-enedioate. 2,5-Dichloro-carboxymethylenebut-2-en-4-olide + H2O <=> 2,5-Dichloro-4-oxohex-2-enedioate (R06835, EC 3.1.1.45). Catalysed by carboxymethylenebutenolidase: ACQYWY_12825, ACQYWY_14390.
* 4-Hydroxyphenacyl alcohol <=> 4-Hydroxybenzoate. 4-Hydroxyphenacyl alcohol + Oxygen <=> 4-Hydroxybenzoate + Formate (R01305, EC 1.13.11.41). Catalysed by 2,4'-dihydroxyacetophenone dioxygenase: ACQYWY_01470, ACQYWY_07305.
* 1-Hydroxymethylnaphthalene <=> 1-Naphthaldehyde. 1-Hydroxymethylnaphthalene + NAD+ <=> 1-Naphthaldehyde + NADH + H+ (R06917, EC 1.1.1.1). Catalysed by S-(hydroxymethyl)glutathione dehydrogenase / alcohol dehydrogenase: ACQYWY_11505; alcohol dehydrogenase, propanol-preferring: ACQYWY_02715, ACQYWY_06640.
* (2-Naphthyl)methanol <=> 2-Naphthaldehyde. (2-Naphthyl)methanol + NAD+ <=> 2-Naphthaldehyde + NADH + H+ (R06927, EC 1.1.1.1). Catalysed by S-(hydroxymethyl)glutathione dehydrogenase / alcohol dehydrogenase: ACQYWY_11505; alcohol dehydrogenase, propanol-preferring: ACQYWY_02715, ACQYWY_06640.
* 2-Phenylacetamide <=> Phenylacetic acid. 2-Phenylacetamide + H2O <=> Phenylacetic acid + Ammonia (R02540, EC 3.5.1.4). Catalysed by amidase: ACQYWY_00580, ACQYWY_09470, ACQYWY_15990, ACQYWY_16170, ACQYWY_19395, ACQYWY_22455.
* (S)-Mandelate <=> alpha-Oxo-benzeneacetic acid. (S)-Mandelate + FMN <=> alpha-Oxo-benzeneacetic acid + Reduced FMN (R07664, EC 1.1.99.31). Catalysed by (S)-mandelate dehydrogenase: ACQYWY_15190.
* Benzamide <=> Benzoate. Benzamide + H2O <=> Benzoate + Ammonia (R05590, EC 3.5.1.4). Catalysed by amidase: ACQYWY_00580, ACQYWY_09470, ACQYWY_15990, ACQYWY_16170, ACQYWY_19395, ACQYWY_22455.
* Trinitrotoluene <=> 4-Hydroxylamino-2,6-dinitrotoluene. Trinitrotoluene + 2 NADPH + 2 H+ <=> 4-Hydroxylamino-2,6-dinitrotoluene + 2 NADP+ + H2O (R08014, EC 1.-.-.-). Catalysed by N-ethylmaleimide reductase: ACQYWY_14575.
* Trinitrotoluene <=> 4-Hydroxylamino-2,6-dinitrotoluene. Trinitrotoluene + 2 NADH + 2 H+ <=> 4-Hydroxylamino-2,6-dinitrotoluene + 2 NAD+ + H2O (R08017, EC 1.-.-.-). Catalysed by N-ethylmaleimide reductase: ACQYWY_14575.
* Trinitrotoluene <=> 2-Hydroxylamino-4,6-dinitrotoluene. Trinitrotoluene + 2 NADH + 2 H+ <=> 2-Hydroxylamino-4,6-dinitrotoluene + 2 NAD+ + H2O (R08042, EC 1.-.-.-). Catalysed by N-ethylmaleimide reductase: ACQYWY_14575.
* 2-Fluorobenzoate <=> 2-Fluorocyclohexadiene-cis,cis-1,2-diol-1-carboxylate. 2-Fluorobenzoate + NADH + H+ + Oxygen <=> 2-Fluorocyclohexadiene-cis,cis-1,2-diol-1-carboxylate + NAD+ (R08100, EC 1.14.12.10). Catalysed by benzoate/toluate 1,2-dioxygenase subunit alpha: ACQYWY_00850; benzoate/toluate 1,2-dioxygenase subunit beta: benB; benzoate/toluate 1,2-dioxygenase reductase component: benC.
* 2-Fluorobenzoate <=> 6-Fluorocyclohexadiene-cis,cis-1,2-diol-1-carboxylate. 2-Fluorobenzoate + NADH + H+ + Oxygen <=> 6-Fluorocyclohexadiene-cis,cis-1,2-diol-1-carboxylate + NAD+ (R08101, EC 1.14.12.10). Catalysed by benzoate/toluate 1,2-dioxygenase subunit alpha: ACQYWY_00850; benzoate/toluate 1,2-dioxygenase subunit beta: benB; benzoate/toluate 1,2-dioxygenase reductase component: benC.
* 3-Fluorocatechol <=> 2-Fluoro-cis,cis-muconate. 3-Fluorocatechol + Oxygen <=> 2-Fluoro-cis,cis-muconate (R08114, EC 1.13.11.1). Catalysed by catechol 1,2-dioxygenase: catA.
* 5-Fluoromuconolactone <=> 2-Maleylacetate. 5-Fluoromuconolactone + H2O <=> 2-Maleylacetate + Hydrofluoric acid (R08120, EC 3.1.1.45). Catalysed by carboxymethylenebutenolidase: ACQYWY_12825, ACQYWY_14390.
* 4-Fluorocatechol <=> 3-Fluoro-cis,cis-muconate. 4-Fluorocatechol + Oxygen <=> 3-Fluoro-cis,cis-muconate (R08115, EC 1.13.11.1). Catalysed by catechol 1,2-dioxygenase: catA.
* 3-Fluoro-cis,cis-muconate <=> 4-Fluoromuconolactone (R08116, EC 5.5.1.1). Catalysed by muconate cycloisomerase: ACQYWY_00860.
* 4-Fluoromuconolactone <=> 2-Maleylacetate. 4-Fluoromuconolactone + H2O <=> 2-Maleylacetate + Hydrofluoric acid (R08121, EC 3.1.1.45). Catalysed by carboxymethylenebutenolidase: ACQYWY_12825, ACQYWY_14390.
* 3-Fluorobenzoate <=> 3-Fluorocyclohexadiene-cis,cis-1,2-diol-1-carboxylate. 3-Fluorobenzoate + NADH + Oxygen + H+ <=> 3-Fluorocyclohexadiene-cis,cis-1,2-diol-1-carboxylate + NAD+ (R08108, EC 1.14.12.10). Catalysed by benzoate/toluate 1,2-dioxygenase subunit alpha: ACQYWY_00850; benzoate/toluate 1,2-dioxygenase subunit beta: benB; benzoate/toluate 1,2-dioxygenase reductase component: benC.
* 3-Fluorocyclohexadiene-cis,cis-1,2-diol-1-carboxylate <=> 3-Fluorocatechol. 3-Fluorocyclohexadiene-cis,cis-1,2-diol-1-carboxylate + NAD+ <=> 3-Fluorocatechol + NADH + CO2 + H+ (R08111, EC 1.3.1.25). Catalysed by dihydroxycyclohexadiene carboxylate dehydrogenase: benD.
* 3-Fluorobenzoate <=> 5-Fluorocyclohexadiene-cis,cis-1,2-diol-1-carboxylate. 3-Fluorobenzoate + NADH + H+ + Oxygen <=> 5-Fluorocyclohexadiene-cis,cis-1,2-diol-1-carboxylate + NAD+ (R08109, EC 1.14.12.10). Catalysed by benzoate/toluate 1,2-dioxygenase subunit alpha: ACQYWY_00850; benzoate/toluate 1,2-dioxygenase subunit beta: benB; benzoate/toluate 1,2-dioxygenase reductase component: benC.
* 5-Fluorocyclohexadiene-cis,cis-1,2-diol-1-carboxylate <=> 4-Fluorocatechol. 5-Fluorocyclohexadiene-cis,cis-1,2-diol-1-carboxylate + NAD+ <=> 4-Fluorocatechol + NADH + CO2 + H+ (R08112, EC 1.3.1.25). Catalysed by dihydroxycyclohexadiene carboxylate dehydrogenase: benD.
* 4-Fluorobenzoate <=> 4-Fluorocyclohexadiene-cis,cis-1,2-diol-1-carboxylate. 4-Fluorobenzoate + NADH + H+ + Oxygen <=> 4-Fluorocyclohexadiene-cis,cis-1,2-diol-1-carboxylate + NAD+ (R08110, EC 1.14.12.10). Catalysed by benzoate/toluate 1,2-dioxygenase subunit alpha: ACQYWY_00850; benzoate/toluate 1,2-dioxygenase subunit beta: benB; benzoate/toluate 1,2-dioxygenase reductase component: benC.
* 4-Fluorocyclohexadiene-cis,cis-1,2-diol-1-carboxylate <=> 4-Fluorocatechol. 4-Fluorocyclohexadiene-cis,cis-1,2-diol-1-carboxylate + NAD+ <=> 4-Fluorocatechol + NADH + CO2 + H+ (R08113, EC 1.3.1.25). Catalysed by dihydroxycyclohexadiene carboxylate dehydrogenase: benD.
* 2-Dehydro-3-deoxy-L-fuconate <=> 2,4-Diketo-3-deoxy-L-fuconate. 2-Dehydro-3-deoxy-L-fuconate + NAD+ <=> 2,4-Diketo-3-deoxy-L-fuconate + NADH + H+ (R10690, EC 1.1.1.434). Catalysed by 2-dehydro-3-deoxy-L-fuconate 4-dehydrogenase: ACQYWY_04675.
* Tetrachlorocatechol <=> Tetrachloro-cis,cis-muconate. Tetrachlorocatechol + Oxygen <=> Tetrachloro-cis,cis-muconate (R09134, EC 1.13.11.1). Catalysed by catechol 1,2-dioxygenase: catA.
* 2,3,5-Trichlorodienelactone <=> 2,3,5-Trichloromaleylacetate. 2,3,5-Trichlorodienelactone + H2O <=> 2,3,5-Trichloromaleylacetate (R09136, EC 3.1.1.45). Catalysed by carboxymethylenebutenolidase: ACQYWY_12825, ACQYWY_14390.
* 3-Chloro-2-methyldienelactone <=> 3-Chloro-2-methylmaleylacetate. 3-Chloro-2-methyldienelactone + H2O <=> 3-Chloro-2-methylmaleylacetate (R09220, EC 3.1.1.45). Catalysed by carboxymethylenebutenolidase: ACQYWY_12825, ACQYWY_14390.
* 2-Chloro-5-methyl-cis-dienelactone <=> 2-Chloro-5-methylmaleylacetate. 2-Chloro-5-methyl-cis-dienelactone + H2O <=> 2-Chloro-5-methylmaleylacetate (R09222, EC 3.1.1.45). Catalysed by carboxymethylenebutenolidase: ACQYWY_12825, ACQYWY_14390.
* 3-O-Methylgallate <=> 2-Pyrone-4,6-dicarboxylate. 3-O-Methylgallate + Oxygen <=> 2-Pyrone-4,6-dicarboxylate + Methanol (R04280, EC 1.13.11.8). Catalysed by protocatechuate 4,5-dioxygenase, alpha chain: ligA; protocatechuate 4,5-dioxygenase, beta chain: ACQYWY_01440.
* Gallate <=> (1E)-4-Oxobut-1-ene-1,2,4-tricarboxylate. Gallate + Oxygen <=> (1E)-4-Oxobut-1-ene-1,2,4-tricarboxylate (R09565, EC 1.13.11.8). Catalysed by protocatechuate 4,5-dioxygenase, alpha chain: ligA; protocatechuate 4,5-dioxygenase, beta chain: ACQYWY_01440.
* 3-O-Methylgallate <=> 4-Carboxy-2-hydroxy-6-methoxy-6-oxohexa-2,4-dienoate. 3-O-Methylgallate + Oxygen <=> 4-Carboxy-2-hydroxy-6-methoxy-6-oxohexa-2,4-dienoate (R09272, EC 1.13.11.8). Catalysed by protocatechuate 4,5-dioxygenase, alpha chain: ligA; protocatechuate 4,5-dioxygenase, beta chain: ACQYWY_01440.
* 3-Hydroxyaminophenol <=> Aminohydroquinone (R06988, EC 5.4.4.3). Catalysed by 3-(hydroxyamino)phenol mutase: glnA (ACQYWY_01640).
* 3-Hydroxyaminophenol <=> 4-Aminocatechol (R09284, EC 5.4.4.3). Catalysed by 3-(hydroxyamino)phenol mutase: glnA.
* Methanesulfonic acid <=> Sulfite. Methanesulfonic acid + Reduced FMN + Oxygen <=> FMN + Sulfite + H2O + Formaldehyde (R10206, EC 1.14.14.34, 1.14.14.5). Catalysed by FMN reductase: ACQYWY_17690; alkanesulfonate monooxygenase: ssuD (ACQYWY_17695).
* 2-Aminoethylphosphonate <=> Phosphonoacetaldehyde. 2-Aminoethylphosphonate + Oxygen + H2O <=> Phosphonoacetaldehyde + Ammonia + Hydrogen peroxide (R13389, EC 1.5.3.27). Catalysed by 2-(methylaminoethyl)phosphonate oxidase: ACQYWY_03330.
* 3,24-Dioxocholest-4-en-26-oyl-CoA <=> 3-Oxochol-4-en-24-oyl-CoA. 3,24-Dioxocholest-4-en-26-oyl-CoA + CoA <=> 3-Oxochol-4-en-24-oyl-CoA + Propanoyl-CoA (R13467, EC 2.3.1.16). Catalysed by acetyl-CoA acyltransferase: ACQYWY_00735, ACQYWY_04995, ACQYWY_10545, ACQYWY_12455, ACQYWY_13245.
* 3,22-Dioxochol-4-en-24-oyl-CoA <=> 3-Oxopregnene-20-carboxyl-CoA. 3,22-Dioxochol-4-en-24-oyl-CoA + CoA <=> 3-Oxopregnene-20-carboxyl-CoA + Acetyl-CoA (R13471, EC 2.3.1.16). Catalysed by acetyl-CoA acyltransferase: ACQYWY_00735, ACQYWY_04995, ACQYWY_10545, ACQYWY_12455, ACQYWY_13245.
* 3-[(3aS,4S,5R,7aS)-5-Hydroxy-7a-methyl-1-oxooctahydro-1H-inden-4-yl]-3-oxopropanoyl-CoA <=> (3aS,4S,5R,7aS)-5-Hydroxy-7a-methyl-1-oxooctahydro-1H-indene-4-carboxyl-CoA + Acetyl-CoA. 3-[(3aS,4S,5R,7aS)-5-Hydroxy-7a-methyl-1-oxooctahydro-1H-inden-4-yl]-3-oxopropanoyl-CoA + CoA <=> (3aS,4S,5R,7aS)-5-Hydroxy-7a-methyl-1-oxooctahydro-1H-indene-4-carboxyl-CoA + Acetyl-CoA (R13479, EC 2.3.1.16). Catalysed by acetyl-CoA acyltransferase: ACQYWY_00735, ACQYWY_04995, ACQYWY_10545, ACQYWY_12455, ACQYWY_13245.
* 9-Carboxy-6-methyl-3,7-dioxononanoyl-CoA <=> 7-Carboxy-4-methyl-5-oxoheptanoyl-CoA. 9-Carboxy-6-methyl-3,7-dioxononanoyl-CoA + CoA <=> 7-Carboxy-4-methyl-5-oxoheptanoyl-CoA + Acetyl-CoA (R13483, EC 2.3.1.16). Catalysed by acetyl-CoA acyltransferase: ACQYWY_00735, ACQYWY_04995, ACQYWY_10545, ACQYWY_12455, ACQYWY_13245.

Other genes on the map
* ACQYWY_13285: CaiB/BaiF CoA transferase family protein [K01796; EC 5.1.99.4]
* fdx (ACQYWY_04380): (GenBank) ISC system 2Fe-2S type ferredoxin [K04755]

Modules complete in this genome
* Pentose phosphate pathway, non-oxidative phase, fructose-6P => ribose-5P (M00007)
* Assimilatory sulfate reduction, sulfate => H2S (M00176)
* Benzoate degradation, benzoate => catechol / methylbenzoate => methylcatechol (M00551)
* Catechol ortho-cleavage, catechol => 3-oxoadipate (M00568)
* CAM (Crassulacean acid metabolism), dark (M00168)
* Methylcitrate cycle (M00982)
